2014005.0 (lanl/friendlyNets): genome-scale metabolic model of Bacillus sp. FJAT-44742
File 2014005.0.xml in the GitHub repository lanl/friendlyNets.

The model has 1307 reactions, 1224 metabolites and 992 genes. Metabolites by compartment: cytosol 1118, extracellular space 106.
The model file names no subsystems; reactions are grouped by the subsystem or pathway that their identifiers have in BiGG, VMH, KEGG or MetaCyc, so a group may be only a fragment of its pathway.

Subsystems (reactions, genes):
- Reactions with no subsystem: 312, 277
- Transport: 120, 145
- Exchange and demand reactions: 109, 0
- Purine metabolism: 75, 63
- Pyrimidine metabolism: 48, 42
- Porphyrin and chlorophyll metabolism: 41, 32
- Fatty acid biosynthesis: 37, 30
- Glycine, serine and threonine metabolism: 25, 41
- Arginine and proline metabolism: 25, 34
- Valine, leucine and isoleucine degradation: 24, 42
- Cysteine and methionine metabolism: 23, 24
- Glycolysis / Gluconeogenesis: 18, 33
- Fatty acid elongation: 18, 29
- Alanine, aspartate and glutamate metabolism: 18, 31
- Phenylalanine, tyrosine and tryptophan biosynthesis: 18, 18
- Pantothenate and CoA biosynthesis: 15, 13
- Ubiquinone and other terpenoid-quinone biosynthesis: 15, 11
- Nicotinate and nicotinamide metabolism: 14, 14
- Amino sugar and nucleotide sugar metabolism: 14, 15
- Folate biosynthesis: 13, 12
- Citrate cycle (TCA cycle): 13, 24
- Glyoxylate and dicarboxylate metabolism: 12, 17
- Lysine biosynthesis: 12, 9
- Valine, leucine and isoleucine biosynthesis: 12, 13
- Terpenoid backbone biosynthesis: 12, 9
- Histidine metabolism: 11, 17
- Fatty Acid Degradation: 11, 36
- Thiamine metabolism: 10, 9
- Riboflavin metabolism: 9, 7
- Pentose phosphate pathway: 9, 8
- One carbon pool by folate: 8, 6
- Vitamin B6 metabolism: 8, 8
- biotin biosynthesis I: 8, 6
- Peptidoglycan biosynthesis: 7, 6
- Pyruvate metabolism: 7, 11
- Pentose and glucuronate interconversions: 7, 10
- Propanoate metabolism: 7, 17
- Phenylalanine metabolism: 6, 23
- Lysine degradation: 6, 9
- Glycerophospholipid metabolism: 6, 4
- Biotin metabolism: 6, 4
- molybdenum cofactor biosynthesis: 6, 5
- Starch and sucrose metabolism: 5, 6
- Nitrogen metabolism: 5, 6
- Methane metabolism: 4, 4
- Ascorbate and aldarate metabolism: 4, 4
- Galactose metabolism: 4, 4
- superpathway of chorismate metabolism: 4, 2
- Fructose and mannose metabolism: 3, 3
- Streptomycin biosynthesis: 3, 4
- D-Alanine metabolism: 3, 3
- Sulfur metabolism: 3, 8
- Butanoate metabolism: 3, 21
- D-Glutamine and D-glutamate metabolism: 3, 3
- Glutathione metabolism: 3, 8
- Glycerolipid metabolism: 3, 15
- beta-Alanine metabolism: 3, 9
- 6-hydroxymethyl-dihydropterin diphosphate biosynthesis II (Methanocaldococcus): 3, 0
- ubiquinol-8 biosynthesis (eukaryotic): 3, 0
- glycine biosynthesis II: 3, 0
- Benzoate degradation: 2, 12
- glycerol-3-phosphate to cytochrome bo oxidase electron transfer: 2, 1
- Taurine and hypotaurine metabolism: 2, 2
- Inositol phosphate metabolism: 2, 2
- Carbon fixation in photosynthetic organisms: 2, 2
- Carbon fixation pathways in prokaryotes: 2, 4
- ATP biosynthesis: 2, 9
- adenosylcobalamin biosynthesis II (aerobic): 2, 2
- aerobic respiration I (cytochrome c): 2, 10
- long-chain fatty acid activation: 2, 15
- Tryptophan metabolism: 2, 3
- base-degraded thiamine salvage: 2, 2
- bis(guanylyl molybdenum cofactor) biosynthesis: 2, 1
- S-adenosyl-L-methionine cycle I: 1, 1
- (aminomethyl)phosphonate degradation: 1, 1
- Cyanoamino acid metabolism: 1, 4
- L-lysine biosynthesis I: 1, 2
- glycerol degradation I: 1, 1
- citrate lyase activation: 1, 1
- Aminobenzoate degradation: 1, 3
- superoxide radicals degradation: 1, 3
- TCA cycle VII (acetate-producers): 1, 1
- Butirosin and neomycin biosynthesis: 1, 1
- Aminoacyl-tRNA biosynthesis: 1, 1
- rubber biosynthesis: 1, 1
- glycerol degradation V: 1, 1
- Geraniol degradation: 1, 1
- Tyrosine metabolism: 1, 4
- acetoin degradation: 1, 2
- ophiobolin F biosynthesis: 1, 2
- enterobacterial common antigen biosynthesis: 1, 1
- Selenocompound metabolism: 1, 1
- Synthesis and degradation of ketone bodies: 1, 1
- ketogluconate metabolism: 1, 1
- Caprolactam degradation: 1, 1
- Styrene degradation: 1, 3
- Lipopolysaccharide biosynthesis: 1, 1
- 9-decynoate biosynthesis: 1, 1
- sedoheptulose bisphosphate bypass: 1, 1
- superpathway of purine nucleotides de novo biosynthesis II: 1, 1
- thiamine diphosphate biosynthesis I (E. coli): 1, 2
- thiazole biosynthesis II (aerobic bacteria): 1, 1
- cytidylyl molybdenum cofactor biosynthesis: 1, 1
- prenylated FMNH2 biosynthesis: 1, 1
- biotin biosynthesis II: 1, 1
- guanylyl molybdenum cofactor biosynthesis: 1, 1
- pyruvate fermentation to acetate and lactate I: 1, 4
- S-methyl-5'-thioadenosine degradation III: 1, 1
- arsenic detoxification (yeast): 1, 1
- methylerythritol phosphate pathway I: 1, 1
- superpathway of menaquinol-8 biosynthesis II: 1, 1
- pyoverdine I biosynthesis: 1, 2
- glycogen degradation I: 1, 1
- L-lysine degradation VII: 1, 0
- poly(ribitol phosphate) wall teichoic acid biosynthesis I (B. subtilis): 1, 0
- L-histidine degradation V: 1, 0
- mixed acid fermentation: 1, 0

Biomass reaction biomass: 0.00309563 Stearoyllipoteichoic acid (n=24), linked, glucose substituted + 0.0251172 phosphatidylethanolamine dioctadecanoyl + 0.00309563 tcam + 0.00309563 Stearoyllipoteichoic acid (n=24), linked, D-alanine substituted + 0.00719528 Cl- + 0.0116907 dGTP + 0.00719528 S-Adenosyl-L-methionine + 0.409331 Glycine + 0.176189 L-Phenylalanine + RNA transcription + Protein biosynthesis + 0.00719528 Siroheme + 0.161028 L-Proline + 0.00719528 Calomide + 0.00719528 Mn2+ + 0.00719528 Tetrahydrofolate + 0.00719528 FAD + 0.0544956 L-Tryptophan + 0.0151845 TTP + 0.0424026 GTP + 0.00309563 glycerol teichoic acid (n=45), linked, unsubstituted + 0.11104 L-Tyrosine + 0.0251172 Phosphatidylglycerol dioctadecanoyl + 0.186842 L-Threonine + 0.00309563 Stearoyllipoteichoic acid (n=24), linked, unsubstituted + 0.267561 L-Alanine + 0.00719528 Sulfate + 0.0261242 CTP + 0.261005 L-Glutamine + 41.2914 ATP + 0.00719528 NADP + 0.056954 L-Cysteine + 0.00719528 Fe2+ + 0.00719528 BIOT + 0.193398 L-Arginine + 0.00719528 Heme + 0.00719528 Putrescine + 0.34746 L-Leucine + 0.00719528 UDP-N-acetylglucosamine + 0.0251172 Stearoylcardiolipin (B. subtilis) + 0.00719528 CoA + 0.00719528 ACP + 0.00719528 Spermidine + 0.00309563 Stearoyllipoteichoic acid (n=24), linked, N-acetyl-D-glucosamine + 0.148326 L-Aspartate + 0.00719528 TPP + 0.00309563 glycerol teichoic acid (n=45), linked, D-ala substituted + 0.00719528 Mg + 0.00309563 Bactoprenyl diphosphate + 0.00719528 NAD + DNA replication + 0.261005 L-Glutamate + 0.00309563 Peptidoglycan polymer (n subunits) + 0.0151845 dATP + 0.00719528 FMN + 0.00719528 Ca2+ + 0.00719528 K+ + 0.216753 L-Serine + 0.00719528 GSH + 0.00719528 Zn2+ + 0.00719528 Menaquinone 8 + 0.307716 L-Valine + 0.148326 L-Asparagine + 41.257 H+ + 0.0819482 L-Histidine + 0.113498 L-Methionine + 0.0116907 dCTP + 0.00719528 Riboflavin + 0.270429 L-Isoleucine + 0.0282247 UTP + 0.00719528 5-Methyltetrahydrofolate + 0.00719528 fe3 + 0.323695 L-Lysine + 0.00719528 10-Formyltetrahydrofolate + 0.00309563 glycerol teichoic acid (n=45), linked, glucose substituted + 0.00719528 Ubiquinone-8 + 0.00719528 Co2+ + 0.00719528 Cu2+ + 0.00719528 Pyridoxal phosphate + 0.00719528 2-Demethylmenaquinone 8 => Biomass + 0.00719528 Cobinamide + 41.2498 Phosphate + 0.00719528 apo-ACP + 0.00719528 Dimethylbenzimidazole + 41.257 ADP + 0.0123825 Peptidoglycan polymer (n-1 subunits) + 45.354 H2O + 0.184897 PPi